Cardiolipin Biosynthesis CL(i-13:0/a-15:0/a-21:0/i-17:0) (SMP0055669, PW056586)

Organism: Homo sapiens
Category: Disease

Description:
Cardiolipin (CL) is an important component of the inner mitochondrial membrane where it constitutes about 20% of the total lipid composition. It is essential for the optimal function of numerous enzymes that are involved in mitochondrial energy metabolism. (Wikipedia) Cardiolipin biosynthesis occurs mainly in the mitochondria, but there also exists an alternative synthesis route for CDP-diacylglycerol that takes place in the endoplasmic reticulum. This second route may supplement this pathway. All membrane-localized enzymes are coloured dark green in the image. First, dihydroxyacetone phosphate (or glycerone phosphate) from glycolysis is used by the cytosolic enzyme glycerol-3-phosphate dehydrogenase [NAD(+)] to synthesize sn-glycerol 3-phosphate. Second, the mitochondrial outer membrane enzyme glycerol-3-phosphate acyltransferase esterifies an acyl-group to the sn-1 position of sn-glycerol 3-phosphate to form 1-acyl-sn-glycerol 3-phosphate (lysophosphatidic acid or LPA). Third, the enzyme 1-acyl-sn-glycerol-3-phosphate acyltransferase converts LPA into phosphatidic acid (PA or 1,2-diacyl-sn-glycerol 3-phosphate) by esterifying an acyl-group to the sn-2 position of the glycerol backbone. PA is then transferred to the inner mitochondrial membrane to continue cardiolipin synthesis. Fourth, magnesium-dependent phosphatidate cytidylyltransferase catalyzes the conversion of PA into CDP-diacylglycerol. Fifth, CDP-diacylglycerol--glycerol-3-phosphate 3-phosphatidyltransferase synthesizes phosphatidylglycerophosphate (PGP). Sixth, phosphatidylglycerophosphatase and protein-tyrosine phosphatase dephosphorylates PGP to form phosphatidylglycerol (PG). Last, cardiolipin synthase catalyzes the synthesis of cardiolipin by transferring a phosphatidyl group from a second CDP-diacylglycerol to PG. It requires a divalent metal cation cofactor. Newly synthesized cardiolipins undergo remodeling, a process carried out by the enzyme tafazzin. A mutated tafazzin gene disrupts this post-synthetic remodeling and causes Barth syndrome (BTHS), an X-linked human disease (PMID: 16973164). BTHS patients seem to lack acyl specificity and consequently, many potential cardiolipin species can exist (PMID: 16226238).

Steps:
1. NADH + Dihydroxyacetone phosphate + Hydrogen Ion => NAD + Glycerol 3-phosphate; enzyme: Glycerol-3-phosphate dehydrogenase [NAD(+)], cytoplasmic (GPD1)
2. Isotridecanoyl-CoA + Glycerol 3-phosphate => Coenzyme A + LPA(i-13:0/0:0); enzyme: Glycerol-3-phosphate acyltransferase 1, mitochondrial (GPAM)
3. LPA(i-13:0/0:0) + Anteisopentadecanoyl-CoA => Coenzyme A + PA(i-13:0/a-15:0); enzyme: 1-acyl-sn-glycerol-3-phosphate acyltransferase epsilon (AGPAT5)
4. Cytidine triphosphate + PA(i-13:0/a-15:0) => CDP-DG(i-13:0/a-15:0) + Pyrophosphate; enzyme: Phosphatidate cytidylyltransferase 2 (CDS2); EC 2.7.7.41
5. CDP-DG(i-13:0/a-15:0) + Glycerol 3-phosphate => PGP(i-13:0/a-15:0) + Cytidine monophosphate; enzyme: CDP-diacylglycerol--glycerol-3-phosphate 3-phosphatidyltransferase, mitochondrial (PGS1); EC 2.7.8.5
6. PGP(i-13:0/a-15:0) + Water => PG(i-13:0/a-15:0) + Phosphate; enzyme: Phosphatidylglycerophosphatase and protein-tyrosine phosphatase 1 (PTPMT1)
7. PG(i-13:0/a-15:0) + CDP-DG(a-21:0/i-17:0) => CL(i-13:0/a-15:0/a-21:0/i-17:0) + Cytidine monophosphate; enzyme: Cardiolipin synthase (CRLS1)

Linked pathways:
Glycolysis via Dihydroxyacetone phosphate

Proteins:
Phosphatidate cytidylyltransferase 2 (CDS2, O95674); Cardiolipin synthase (CRLS1, Q9UJA2); CDP-diacylglycerol--glycerol-3-phosphate 3-phosphatidyltransferase, mitochondrial (PGS1, Q32NB8); Glycerol-3-phosphate acyltransferase 1, mitochondrial (GPAM, Q9HCL2); Glycerol-3-phosphate dehydrogenase [NAD(+)], cytoplasmic (GPD1, P21695); Phosphatidylglycerophosphatase and protein-tyrosine phosphatase 1 (PTPMT1, Q8WUK0); 1-acyl-sn-glycerol-3-phosphate acyltransferase epsilon (AGPAT5, Q9NUQ2)

Metabolites:
Anteisopentadecanoyl-CoA; CDP-DG(a-21:0/i-17:0); CDP-DG(i-13:0/a-15:0); CL(i-13:0/a-15:0/a-21:0/i-17:0); Coenzyme A; Cytidine monophosphate; Cytidine triphosphate; Dihydroxyacetone phosphate; Glycerol 3-phosphate; Hydrogen Ion; Isotridecanoyl-CoA; LPA(i-13:0/0:0); NAD; NADH; PA(i-13:0/a-15:0); PG(i-13:0/a-15:0); PGP(i-13:0/a-15:0); Phosphate; Pyrophosphate; Water

References:
PMID 16678169, PMID 21173190, PMID 22409430, PMID 18238778, PMID 16460752, PMID 24549054, PMID 7772607, PMID 14702039, PMID 17974005